One subsystem of 1249653.3 (emmamglass/PATHGENN), a genome-scale metabolic model of Ehrlichia chaffeensis str. Liberty: 14 reactions and 9 genes.
The model file names no subsystems; reactions are grouped by the subsystem or pathway that their identifiers have in BiGG, VMH, KEGG or MetaCyc, so a group may be only a fragment of its pathway.
Identifiers like ech:ECH_0732 are KEGG genes, often of other species, which seem to stand in for this genome's matching genes.

1. L-erythro-4-Hydroxyglutamate:2-oxoglutarate aminotransferase, EC 2.6.1.1, 2.6.1.23
   (2S,4R)-2-amino-4-hydroxypentanedioate + 2-Oxoglutarate <=> (2R)-2-hydroxy-4-oxopentanedioate + L-Glutamate  (cytosol)
   Genes: ech:ECH_0732

2. 2-N-acetyl-L-ornithine:2-oxoglutarate 5-aminotransferase, EC 2.6.1.11
   N-Acetylornithine + 2-Oxoglutarate <=> 2-Acetamido-5-oxopentanoate + L-Glutamate  (cytosol)
   Genes: ech:ECH_0886

3. L-Glutamate 5-semialdehyde:NAD+ oxidoreductase, EC 1.2.1.88, 1.5.1.12
   L-Glutamate5-semialdehyde + H2O + NAD <=> NADH + L-Glutamate + 2 H+  (cytosol)
   Genes: echl:ECHLIB_0466

4. 2-N-acetyl-L-ornithine:L-glutamate N-acetyltransferase, EC 2.3.1.35
   L-Glutamate + N-Acetylornithine <=> Ornithine + N-Acetyl-L-glutamate  (cytosol)
   Genes: ech:ECH_0676

5. Carbamoyl-phosphate:L-ornithine carbamoyltransferase, EC 2.1.3.3
   Ornithine + Carbamoylphosphate => Phosphate + H+ + Citrulline  (cytosol)
   Genes: ech:ECH_0077

6. ACETYLGLUTKIN-RXN, EC 2.7.2.8
   N-Acetyl-L-glutamate + ATP <=> n-acetylglutamyl-phosphate + ADP  (cytosol)
   Genes: ech:ECH_0594

7. N-Acetyl-G-Glutamyl-Phosphate Reductase, Irreversible, Mitochondrial, EC 1.2.1.38
   NADPH + H+ + n-acetylglutamyl-phosphate <=> NADP + Phosphate + 2-Acetamido-5-oxopentanoate  (cytosol)
   Genes: ech:ECH_1017

8. Amino-Acid N-Acetyltransferase, EC 2.3.1.1
   Acetyl-CoA + L-Glutamate => CoA + H+ + N-Acetyl-L-glutamate  (cytosol)
   Genes: ech:ECH_0676

9. 4-Guanidinobutanamide amidohydrolase, EC 3.5.1.4
   4-Guanidinobutanamide + H2O => 4-Guanidinobutanoate + NH3  (cytosol)
   Genes: lagg:B0E33_10030

10. L-erythro-4-Hydroxyglutamate:NAD+ oxidoreductase, EC 1.5.1.12, 1.5.99.8
   4-Hydroxy-L-glutamate + NADH + 2 H+ <=> L-4-Hydroxyglutamatesemialdehyde + H2O + NAD  (cytosol)
   Genes: echl:ECHLIB_0466

11. 1-pyrroline-5-carboxylate reductase, EC 1.5.1.2
   L-Proline + NADP <=> NADPH + 2 H+ + 1-Pyrroline-5-carboxylate  (cytosol)
   Genes: ech:ECH_0013

12. 1-pyrroline-5-carboxylate reductase, EC 1.5.1.2
   NAD + L-Proline <=> NADH + 2 H+ + 1-Pyrroline-5-carboxylate  (cytosol)
   Genes: ech:ECH_0013

13. HPROa, EC 1.5.1.2
   trans-4-Hydroxy-L-proline + NAD <=> 3-Hydroxy-L-1-pyrroline-5-carboxylate + NADH + 2 H+  (cytosol)
   Genes: ech:ECH_0013

14. L-hydroxyproline dehydrogenase (NADP), EC 1.5.1.2
   NADP + trans-4-Hydroxy-L-proline <=> NADPH + 2 H+ + 3-Hydroxy-L-1-pyrroline-5-carboxylate  (cytosol)
   Genes: ech:ECH_0013

Genes: ech:ECH_0594, ech:ECH_0732, ech:ECH_0886, lagg:B0E33_10030, ech:ECH_0077, echl:ECHLIB_0466, ech:ECH_0676, ech:ECH_0013, ech:ECH_1017

Subsystem: Arginine and proline metabolism